One subsystem of Lreu_from_iNF517_0531 (Lactobacillus_reuteri_MM41A_GEM), a genome-scale metabolic model of GEM for L.reuteri by templateiNF517: 4 reactions and 4 genes.
The model file names no subsystems; reactions are grouped by the subsystem or pathway that their identifiers have in BiGG, VMH, KEGG or MetaCyc, so a group may be only a fragment of its pathway.

- Acetate + ATP <-> Acetyl phosphate + ADP in the cytosol. Acetate kinase (EC 2.7.2.1, 2.7.2.15), encoded by MBLCLPDI_00611.
- Acetyl-CoA + Phosphate <-> Acetyl phosphate + CoA in the cytosol. Phosphotransacetylase (EC 2.3.1.8), encoded by MBLCLPDI_00439.
- Ethanol + NAD+ <-> Acetaldehyde + H+ + NADH in the cytosol. Alcohol dehydrogenase (ethanol) (EC 1.1.1.1, 1.1.1.71), encoded by MBLCLPDI_01747 or MBLCLPDI_00350.
- Acetaldehyde + CoA + NAD+ <-> Acetyl-CoA + H+ + NADH in the cytosol. Acetaldehyde dehydrogenase (acetylating) (EC 1.2.1.10), encoded by MBLCLPDI_00350.

Genes: MBLCLPDI_00350, MBLCLPDI_00611, MBLCLPDI_01747, MBLCLPDI_00439

Subsystem: Pyruvate metabolism